One subsystem of Smeli (Unsaif/metabolic_modelling_advancements), a genome-scale metabolic model of Sinorhizobium meliloti 1021: 6 reactions and 6 genes.
The model file names no subsystems; reactions are grouped by the subsystem or pathway that their identifiers have in BiGG, VMH, KEGG or MetaCyc, so a group may be only a fragment of its pathway.

- 3-(4-Hydroxyphenyl)pyruvate + O2 → CO2 + Homogentisate in the cytosol. 4 Hydroxyphenylpyruvateoxygen oxidoreductase (EC 1.13.11.27), encoded by NP_387048.1.
- O2 + Homogentisate → H+ + 4 Maleylacetoacetate in the cytosol. Homogentisateoxygen 1 2 oxidoreductase  decyclizing (EC 1.13.11.5), encoded by NP_387045.1.
- 4 Maleylacetoacetate → 4 Fumarylacetoacetate in the cytosol. Maleylacetoacetate isomerase (EC 5.2.1.2), encoded by NP_386166.1 or NP_387043.1.
- H2O + 4 Fumarylacetoacetate → Acetoacetate + Fumarate + H+ in the cytosol. Fumarylacetoacetase (EC 3.7.1.2), no gene assigned.
- 5-Carboxymethyl-2-hydroxymuconate → 5-Carboxy-2-oxohept-3-enedioate in the cytosol. 5 carboxymethyl 2 hydroxymuconate delta isomerase (EC 5.3.3.10), no gene assigned.
- 2-Hydroxyhepta-2-4-dienedioate ⇌ 2-Oxohept-3-ene-1,7-dioate in the cytosol. 2-hydroxyhepta-2,4-diene-1,7-dioate isomerase, encoded by NP_386016.1 or NP_437231.1.

Genes: NP_387048.1, NP_387045.1, NP_386016.1, NP_437231.1, NP_386166.1, NP_387043.1

Subsystem: Tyrosine metabolism